AGORA2 Streptococcus pneumoniae MNZ41: Cell wall biosynthesis
Organism: Streptococcus pneumoniae MNZ41
50 reactions and 19 genes.

1. CDP-glycerol polyglycerophosphate glycerophosphotransferase
   N-Acetyl-beta-D-mannosaminyl-1,4-N-acetyl-D- glucosaminyldiphosphoundecaprenol + 45 CDPglycerol <=> 45 CMP + 45 proton + Prenol-45n teichoic acid  (cytosol)
   MetaNetX MNXR28650

2. D-alanine-polyphosphoribitol ligase
   45 D-alanine + 45 ATP + Prenol-45n teichoic acid => 45 AMP + 45 Water + 45 Diphosphate + Prenol-45n teichoic acid-alanine substituted  (cytosol)
   Genes: SP6UMMC_RS0109245 and SP6UMMC_RS0109250 and SP6UMMC_RS0109240 and SP6UMMC_RS0109255
   MetaNetX MNXR28649

3. Teichoic acid D-alanine substituted export
   Peptidoglycan polymer (n-1 subunits) + Prenol-45n teichoic acid-alanine substituted <=> glycerol teichoic acid (n=45), linked, D-ala substituted + Undecaprenyl phosphate  (cytosol)
   MetaNetX MNXR28654

4. UDP-N-acetylglucosamine:undecaprenylphosphate N-acetylglucosamine -1-phosphate transferase, EC 2.7.8.33
   UDP-N-acetyl-alpha-D-glucosamine(2-) + Undecaprenyl phosphate => UMP + Undecaprenyl diphospho N-acetyl-glucosamine  (cytosol)
   MetaNetX MNXR81467

5. Minor teichoic acid synthesis (n=30)
   Water + 30 UDP-N-acetyl-D-galactosamine(2-) + 30 UDPglucose <=> minor teichoic acid (acetylgalactosamine glucose phosphate, n=30) + 30 UDP + 30 UMP  (cytosol)
   MetaNetX MNXR84311

6. phospho-N-acetylmuramoyl-pentapeptide-transferase (gamma-glutamate), EC 2.7.8.13
   UDP-N-acetylmuramoyl-L-alanyl-gamma-D-glutamyl-L-lysyl-D-alanyl-D-alanine + Undecaprenyl phosphate => Undecaprenyl-diphospho-N-acetylmuramoyl-L-alanyl-gamma-D-glutamyl-L-lysyl-D-alanyl-D-alanine + UMP  (cytosol)
   Genes: SP6UMMC_RS0103815
   MetaNetX MNXR55822

7. UDP-N-acetylglucosamine-N-acetylmuramyl-(pentapeptide)pyrophosphoryl-undecaprenol N-acetylglucosamine transferase, EC 2.4.1.227
   Undecaprenyl-diphospho-N-acetylmuramoyl-L-alanyl-gamma-D-glutamyl-L-lysyl-D-alanyl-D-alanine + UDP-N-acetyl-alpha-D-glucosamine(2-) => proton + Undecaprenyl-diphospho-N-acetylmuramoyl-(N-acetylglucosamine)-L-alanyl-gamma-D-glutamyl-L-lysyl-D-alanyl-D-alanine + UDP  (cytosol)
   Genes: SP6UMMC_RS0101605
   MetaNetX MNXR55984

8. glutamine synthetase (uaaGgla), EC 6.3.1.2
   ATP + Ammonium + Undecaprenyl-diphospho-N-acetylmuramoyl-(N-acetylglucosamine)-L-alanyl-gamma-D-glutamyl-L-lysyl-D-alanyl-D-alanine => ADP + proton + hydrogenphosphate + Undecaprenyl-diphospho-N-acetylmuramoyl-(N-acetylglucosamine)-L-alanyl-D-isoglutaminyl-L-lysyl-D-alanyl-D-alanine  (cytosol)
   Genes: SP6UMMC_RS0104615
   MetaNetX MNXR83020

9. phospho-N-acetylmuramoyl-pentapeptide-transferase (meso-2,6-diaminopimelate), EC 2.7.8.13
   Undecaprenyl phosphate + UDP-N-acetylmuramoyl-L-alanyl-D-glutamyl-meso-2,6-diaminopimeloyl-D-alanyl-D-alanine => Undecaprenyl-diphospho-N-acetylmuramoyl-L-alanyl-D-glutamyl-meso-2,6-diaminopimeloyl-D-alanyl-D-alanine + UMP  (cytosol)
   Genes: SP6UMMC_RS0103815
   MetaNetX MNXR4101

10. UDP-N-acetylglucosamine-N-acetylmuramyl-(pentapeptide)pyrophosphoryl-undecaprenol N-acetylglucosamine transferase, EC 2.4.1.227
   UDP-N-acetyl-alpha-D-glucosamine(2-) + Undecaprenyl-diphospho-N-acetylmuramoyl-L-alanyl-D-glutamyl-meso-2,6-diaminopimeloyl-D-alanyl-D-alanine => proton + Undecaprenyl-diphospho-N-acetylmuramoyl-(N-acetylglucosamine)-L-ala-D-glu-meso-2,6-diaminopimeloyl-D-ala-D-ala + UDP  (cytosol)
   Genes: SP6UMMC_RS0101605
   MetaNetX MNXR55985

11. glutamine synthetase (uaagmda), EC 6.3.1.2
   ATP + Ammonium + Undecaprenyl-diphospho-N-acetylmuramoyl-(N-acetylglucosamine)-L-ala-D-glu-meso-2,6-diaminopimeloyl-D-ala-D-ala => ADP + proton + hydrogenphosphate + Undecaprenyl-diphospho-N-acetylmuramoyl-(N-acetylglucosamine)-L-alanyl-D-glutaminyl-meso-2,6-diaminopimeloyl-D-alanyl-D-alanine  (cytosol)
   Genes: SP6UMMC_RS0104615
   MetaNetX MNXR83021

12. Peptidoglycan subunit synthesis
   Peptidoglycan polymer (n-1 subunits) + proton + Undecaprenyl-diphospho-N-acetylmuramoyl-(N-acetylglucosamine)-L-ala-D-glu-meso-2,6-diaminopimeloyl-D-ala-D-ala => Peptidoglycan polymer (n subunits) + Carbon dioxide + Undecaprenyl diphosphate  (cytosol)
   Genes: SP6UMMC_RS0105350 or SP6UMMC_RS0105920 or SP6UMMC_RS0109665
   MetaNetX MNXR67415

13. undecaprenyl-diphosphatase, EC 3.6.1.27
   Water + Undecaprenyl diphosphate => proton + hydrogenphosphate + Undecaprenyl phosphate  (cytosol)
   Genes: SP6UMMC_RS0104755
   MetaNetX MNXR55989

14. Teichoic acid glucose substituted export
   Peptidoglycan polymer (n-1 subunits) + Prenol-45n teichoic acid-glucose substituted <=> glycerol teichoic acid (n=45), linked, glucose substituted + Undecaprenyl phosphate  (cytosol)
   MetaNetX MNXR28653

15. Teichoic acid unsubstituted export
   Peptidoglycan polymer (n-1 subunits) + Prenol-45n teichoic acid <=> glycerol teichoic acid (n=45), linked, unsubstituted + Undecaprenyl phosphate  (cytosol)
   MetaNetX MNXR28652

16. Polyglycerol-phosphate alpha-glucosyltransferase
   Prenol-45n teichoic acid + 45 UDPglucose <=> 45 proton + Prenol-45n teichoic acid-glucose substituted + 45 UDP  (cytosol)
   MetaNetX MNXR80491

17. glucosamine-1-phosphate N-acetyltransferase, EC 2.3.1.157
   Acetyl-CoA + D-Glucosamine 1-phosphate => N-Acetyl-D-glucosamine 1-phosphate + Coenzyme A + proton  (cytosol)
   Genes: 1315310.3.1401_5_4.peg
   MetaNetX MNXR2417

18. glutamine synthetase (uaaAgld), EC 6.3.1.2
   ATP + Ammonium + Undecaprenyl-diphospho-N-acetylmuramoyl-(N-acetylglucosamine)-L-alanyl-D-glutamyl-L-lysyl-D-alanyl-D-alanine => ADP + proton + hydrogenphosphate + Undecaprenyl-diphospho-N-acetylmuramoyl-(N-acetylglucosamine)-L-alanyl-D-glutaminyl-L-lysyl-D-alanyl-D-alanine  (cytosol)
   Genes: SP6UMMC_RS0104615
   MetaNetX MNXR83019

19. Hexadecanoyl(palmitoyl)-glycerol-3-phosphate O-acyltransferase
   Glycerol 3-phosphate + fa6coa,Iso-C16:0 CoA Isohexadecanoyl-CoA <=> 1-hexadecanoyl-sn-glycerol 3-phosphate + Coenzyme A  (cytosol)
   Genes: SP6UMMC_RS0100365 and SP6UMMC_RS0110805
   MetaNetX MNXR80496

20. isoheptadecanoyl-UDP-glucosyltransferase (monoglucosyl)
   1,2-Diisoheptadecanoyl-sn-glycerol + UDPglucose <=> proton + Monoglucosyl-1,2 diisoheptadecanoylglycerol + UDP  (cytosol)
   MetaNetX MNXR80528

21. isoheptadecanoyl-UDP-glucosyltransferase (diglucosyl)
   Monoglucosyl-1,2 diisoheptadecanoylglycerol + UDPglucose <=> Diglucosyl-1,2 diisoheptadecanoylglycerol + proton + UDP  (cytosol)
   MetaNetX MNXR80519

22. isoheptadecanoyl-lipoteichoic acid synthesis (n=24), linked, unsubstituted, EC 2.7.8.12
   24 CDPglycerol + Diglucosyl-1,2 diisoheptadecanoylglycerol <=> 24 CMP + 24 proton + Isoheptadecanoyllipoteichoic acid (n=24), linked, unsubstituted  (cytosol)
   MetaNetX MNXR28749

23. Isoheptadecanoyl-lipoteichoic acid synthesis n=24 linked glucose substituted
   Isoheptadecanoyllipoteichoic acid (n=24), linked, unsubstituted + 24 UDPglucose <=> 24 proton + Isoheptadecanoyllipoteichoic acid (n=24), linked, glucose substituted + 24 UDP  (cytosol)
   MetaNetX MNXR80537

24. Isoheptadecanoyl-lipoteichoic acid synthesis n=24 unlinked D-alanine substituted
   24 D-alanine + 24 ATP + Isoheptadecanoyllipoteichoic acid (n=24), linked, unsubstituted => 24 AMP + 24 Water + Isoheptadecanoyllipoteichoic acid (n=24), linked, D-alanine substituted + 24 Diphosphate  (cytosol)
   Genes: SP6UMMC_RS0109255
   MetaNetX MNXR28776

25. isoheptadecanoyl-lipoteichoic acid synthesis (n=24), linked, N-acetylglucosamine substituted, EC 2.7.8.-
   Isoheptadecanoyllipoteichoic acid (n=24), linked, unsubstituted + 24 UDP-N-acetyl-alpha-D-glucosamine(2-) <=> 24 proton + Isoheptadecanoyllipoteichoic acid (n=24), linked, N-acetyl-D-glucosamine + 24 UDP  (cytosol)
   MetaNetX MNXR67457

26. phosphoglucosamine mutase, EC 5.4.2.10
   D-Glucosamine 1-phosphate <=> D-Glucosamine 6-phosphate  (cytosol)
   Genes: 1315310.3.1199_3.peg
   MetaNetX MNXR4183

27. Stearoyl-glycerol-3-phosphate O-acyltransferase
   Glycerol 3-phosphate + Stearoyl-CoA (n-C18:0CoA) => 1-octadecanoyl-sn-glycerol 3-phosphate + Coenzyme A  (cytosol)
   Genes: SP6UMMC_RS0100365 and SP6UMMC_RS0110805
   MetaNetX MNXR92341

28. Stearoyl-UDP-glucosyltransferase monoglucosyl
   1,2-Diacyl-sn-glycerol (dioctadecanoyl, n-C18:0) + UDPglucose => proton + Monoglucosyl-1,2 distearoylglycerol + UDP  (cytosol)
   MetaNetX MNXR94335

29. Stearoyl-UDP-glucosyltransferase diglucosyl
   Monoglucosyl-1,2 distearoylglycerol + UDPglucose => Diglucosyl-1,2 distearoylglycerol + proton + UDP  (cytosol)
   MetaNetX MNXR80518

30. stearoyl-lipoteichoic acid synthesis (n=24), linked, unsubstituted, EC 2.7.8.12
   24 CDPglycerol + Diglucosyl-1,2 distearoylglycerol <=> 24 CMP + 24 proton + Stearoyllipoteichoic acid (n=24), linked, unsubstituted  (cytosol)
   MetaNetX MNXR28748

31. Stearoyl-lipoteichoic acsd synthesis n=24 linked glucose substituted
   Stearoyllipoteichoic acid (n=24), linked, unsubstituted + 24 UDPglucose <=> 24 proton + Stearoyllipoteichoic acid (n=24), linked, glucose substituted + 24 UDP  (cytosol)
   MetaNetX MNXR80536

32. Stearoyl-lipoteichoic acid synthesis n=24 unlinked D-alanine substituted
   24 D-alanine + 24 ATP + Stearoyllipoteichoic acid (n=24), linked, unsubstituted => 24 AMP + 24 Water + 24 Diphosphate + Stearoyllipoteichoic acid (n=24), linked, D-alanine substituted  (cytosol)
   Genes: SP6UMMC_RS0109255
   MetaNetX MNXR28775

33. stearoyl-lipoteichoic acid synthesis (n=24), linked, N-acetylglucosamine substituted, EC 2.7.8.-
   Stearoyllipoteichoic acid (n=24), linked, unsubstituted + 24 UDP-N-acetyl-alpha-D-glucosamine(2-) <=> 24 proton + Stearoyllipoteichoic acid (n=24), linked, N-acetyl-D-glucosamine + 24 UDP  (cytosol)
   MetaNetX MNXR67456

34. Tetradecanoyl-CoA(myristoyl)-glycerol-3-phosphate O-acyltransferase
   Glycerol 3-phosphate + Tetradecanoyl-CoA (n-C14:0CoA) <=> 1-tetradecanoyl-sn-glycerol 3-phosphate + Coenzyme A  (cytosol)
   Genes: SP6UMMC_RS0100365 and SP6UMMC_RS0110805
   MetaNetX MNXR28660

35. anteisoheptadecanoyl-lipoteichoic acid synthesis (n=24), linked, unsubstituted, EC 2.7.8.12
   24 CDPglycerol + Diglucosyl-1,2 dianteisoheptadecanoylglycerol <=> Anteisoheptadecanoyllipoteichoic acid (n=24), linked, unsubstituted + 24 CMP + 24 proton  (cytosol)
   MetaNetX MNXR28750

36. Anteisoheptadecanoyl-lipoteichoic acid synthesis n=24 linked glucose substituted
   Anteisoheptadecanoyllipoteichoic acid (n=24), linked, unsubstituted + 24 UDPglucose <=> Anteisoheptadecanoyllipoteichoic acid (n=24), linked, glucose substituted + 24 proton + 24 UDP  (cytosol)
   MetaNetX MNXR80538

37. Anteisoheptadecanoyl-lipoteichoic acid synthesis n=24 unlinked D-alanine substituted
   Anteisoheptadecanoyllipoteichoic acid (n=24), linked, unsubstituted + 24 D-alanine + 24 ATP => Anteisoheptadecanoyllipoteichoic acid (n=24), linked, D-alanine substituted + 24 AMP + 24 Water + 24 Diphosphate  (cytosol)
   Genes: SP6UMMC_RS0109255
   MetaNetX MNXR28777

38. anteisoheptadecanoyl-lipoteichoic acid synthesis (n=24), linked, N-acetylglucosamine substituted, EC 2.7.8.-
   Anteisoheptadecanoyllipoteichoic acid (n=24), linked, unsubstituted + 24 UDP-N-acetyl-alpha-D-glucosamine(2-) <=> Anteisoheptadecanoyllipoteichoic acid (n=24), linked, N-acetyl-D-glucosamine + 24 proton + 24 UDP  (cytosol)
   MetaNetX MNXR67458

39. Myristoyl-lipoteichoic acid synthesis n=24 unlinked D-alanine substituted
   24 D-alanine + 24 ATP + Myristoyllipoteichoic acid (n=24), linked, unsubstituted => 24 AMP + 24 Water + Myristoyllipoteichoic acid (n=24), linked, D-alanine substituted + 24 Diphosphate  (cytosol)
   Genes: SP6UMMC_RS0109255
   MetaNetX MNXR94336

40. Palmitoyl-lipoteichoic acid synthesis n=24 unlinked D-alanine substituted
   24 D-alanine + 24 ATP + Palmitoyllipoteichoic acid (n=24), linked, unsubstituted => 24 AMP + 24 Water + Palmitoyllipoteichoic acid (n=24), linked, D-alanine substituted + 24 Diphosphate  (cytosol)
   Genes: SP6UMMC_RS0109255
   MetaNetX MNXR28773

41. Anteisopentadecanoyl-lipoteichoic acid synthesis n=24 unlinked D-alanine substituted
   Anteisopentadecanoyllipoteichoic acid (n=24), linked, unsubstituted + 24 D-alanine + 24 ATP => Anteisopentadecanoyllipoteichoic acid (n=24), linked, D-alanine substituted + 24 AMP + 24 Water + 24 Diphosphate  (cytosol)
   Genes: SP6UMMC_RS0109255
   MetaNetX MNXR80543

42. Isotetradecanoyl-lipoteichoic acid synthesis n=24 unlinked D-alanine substituted
   24 D-alanine + 24 ATP + Isotetradecanoyllipoteichoic acid (n=24), linked, unsubstituted => 24 AMP + 24 Water + Isotetradecanoyllipoteichoic acid (n=24), linked, D-alanine substituted + 24 Diphosphate  (cytosol)
   Genes: SP6UMMC_RS0109255
   MetaNetX MNXR28778

43. Isopentadecanoyl-lipoteichoic acid synthesis n=24 unlinked D-alanine substituted
   24 D-alanine + 24 ATP + Isopentadecanoyllipoteichoic acid (n=24), linked, unsubstituted => 24 AMP + 24 Water + Isopentadecanoyllipoteichoic acid (n=24), linked, D-alanine substituted + 24 Diphosphate  (cytosol)
   Genes: SP6UMMC_RS0109255
   MetaNetX MNXR28779

44. Isohexadecanoyl-lipoteichoic acid synthesis n=24 unlinked D-alanine substituted
   24 D-alanine + 24 ATP + Isohexadecanoyllipoteichoic acid (n=24), linked, unsubstituted => 24 AMP + 24 Water + Isohexadecanoyllipoteichoic acid (n=24), linked, D-alanine substituted + 24 Diphosphate  (cytosol)
   Genes: SP6UMMC_RS0109255
   MetaNetX MNXR28781

45. UDP-N-acetylenolpyruvoylglucosamine reductase, EC 1.1.1.158
   proton + Nicotinamide adenine dinucleotide phosphate - reduced + UDP-N-acetyl-3-O-(1-carboxyvinyl)-D-glucosamine => Nicotinamide adenine dinucleotide phosphate + UDP-N-acetylmuramate  (cytosol)
   Genes: SP6UMMC_RS0101350
   MetaNetX MNXR55988

46. UDP-N-acetylmuramoyl-L-alanine synthetase, EC 6.3.2.8
   L-alanine + ATP + UDP-N-acetylmuramate => ADP + proton + hydrogenphosphate + UDP-N-acetylmuramoyl-L-alanine  (cytosol)
   Genes: SP6UMMC_RS0103500
   MetaNetX MNXR55986

47. UDP-N-acetylmuramoyl-L-alanyl-D-glutamate synthetase, EC 6.3.2.9
   ATP + D-Glutamate + UDP-N-acetylmuramoyl-L-alanine => ADP + proton + hydrogenphosphate + UDP-N-acetylmuramoyl-L-alanyl-D-glutamate  (cytosol)
   Genes: SP6UMMC_RS0101600
   MetaNetX MNXR5205

48. UDP-N-acetylmuramoyl-L-alanyl-D-glutamyl-meso-2,6-diaminopimelate synthetase, EC 6.3.2.13
   meso-2,6-Diaminoheptanedioate + ATP + UDP-N-acetylmuramoyl-L-alanyl-D-glutamate => ADP + proton + hydrogenphosphate + UDP-N-acetylmuramoyl-L-alanyl-D-gamma-glutamyl-meso-2,6-diaminopimelate  (cytosol)
   MetaNetX MNXR5186

49. UDP-N-acetylmuramoyl-L-alanyl-D-glutamyl-meso-2,6-diaminopimeloyl-D-alanyl-D-alanine synthetase, EC 6.3.2.15
   D-Alanyl-D-alanine + ATP + UDP-N-acetylmuramoyl-L-alanyl-D-gamma-glutamyl-meso-2,6-diaminopimelate => ADP + proton + hydrogenphosphate + UDP-N-acetylmuramoyl-L-alanyl-D-glutamyl-meso-2,6-diaminopimeloyl-D-alanyl-D-alanine  (cytosol)
   MetaNetX MNXR5251

50. Undecaprenyl diphosphate synthase, EC 2.5.1.31
   Farnesyl diphosphate + 8 Isopentenyl diphosphate => 8 Diphosphate + Undecaprenyl diphosphate  (cytosol)
   Genes: SP6UMMC_RS0107955
   MetaNetX MNXR55990

Genes: SP6UMMC_RS0109245, SP6UMMC_RS0109250, SP6UMMC_RS0109240, SP6UMMC_RS0109255, 1315310.3.1401_5_4.peg, SP6UMMC_RS0104615, SP6UMMC_RS0100365, SP6UMMC_RS0110805, SP6UMMC_RS0103815, SP6UMMC_RS0105350, SP6UMMC_RS0105920, SP6UMMC_RS0109665, 1315310.3.1199_3.peg, SP6UMMC_RS0101605, SP6UMMC_RS0101600, SP6UMMC_RS0103500, SP6UMMC_RS0101350, SP6UMMC_RS0104755, SP6UMMC_RS0107955